# Arginine and proline metabolism - Sphingomonas sp. LM7
KEGG pathway splm00330
Organism: Sphingomonas sp. LM7 (Prokaryotes > Bacteria > Alphaproteobacteria > Sphingomonas)
Genes are placed on KEGG's reference pathway by orthology. The organism may not use every step.
Class: Metabolism > Amino acid metabolism

Proline biosynthesis, glutamate => proline (module M00015, complete in this genome):
1) L-Glutamate => L-Glutamyl 5-phosphate. ATP + L-Glutamate <=> ADP + L-Glutamyl 5-phosphate (R00239, EC 2.7.2.11). Catalysed by glutamate 5-kinase: BXU08_07370.
2) L-Glutamyl 5-phosphate => L-Glutamate 5-semialdehyde. L-Glutamate 5-semialdehyde + Orthophosphate + NADP+ <=> L-Glutamyl 5-phosphate + NADPH + H+ (R03313, EC 1.2.1.41). Catalysed by glutamate-5-semialdehyde dehydrogenase: BXU08_16320.
3) L-Glutamate 5-semialdehyde <=> (S)-1-Pyrroline-5-carboxylate. L-Glutamate 5-semialdehyde <=> (S)-1-Pyrroline-5-carboxylate + H2O (R03314). Non-enzymatic.
4) (S)-1-Pyrroline-5-carboxylate <=> L-Proline. L-Proline + NADP+ <=> (S)-1-Pyrroline-5-carboxylate + NADPH + H+ (R01251, EC 1.5.1.2). Catalysed by pyrroline-5-carboxylate reductase: BXU08_18270.

Proline degradation, proline => glutamate (module M00970, complete in this genome):
1) L-Proline => (S)-1-Pyrroline-5-carboxylate. L-Proline + Quinone <=> (S)-1-Pyrroline-5-carboxylate + Hydroquinone (R01253, EC 1.5.5.2). Catalysed by RHH-type transcriptional regulator, proline utilization regulon repressor / proline dehydrogenase / delta 1-pyrroline-5-carboxylate dehydrogenase: putA (BXU08_06970).
2) (S)-1-Pyrroline-5-carboxylate <=> L-Glutamate 5-semialdehyde. L-Glutamate 5-semialdehyde <=> (S)-1-Pyrroline-5-carboxylate + H2O (R03314). Non-enzymatic.
3) L-Glutamate 5-semialdehyde => L-Glutamate. L-Glutamate 5-semialdehyde + NADP+ + H2O <=> L-Glutamate + NADPH + H+ (R13148, EC 1.2.1.88). Catalysed by RHH-type transcriptional regulator, proline utilization regulon repressor / proline dehydrogenase / delta 1-pyrroline-5-carboxylate dehydrogenase: putA.

Arginine succinyltransferase pathway, arginine => glutamate (module M00879, partly present):
1) L-Arginine => N2-Succinyl-L-arginine. Succinyl-CoA + L-Arginine <=> CoA + N2-Succinyl-L-arginine (R00832, EC 2.3.1.109). Catalysed by arginine N-succinyltransferase: BXU08_05255.
2) N2-Succinyl-L-arginine => N2-Succinyl-L-ornithine. N2-Succinyl-L-arginine + 2 H2O <=> N2-Succinyl-L-ornithine + CO2 + 2 Ammonia (R04189, EC 3.5.3.23). Catalysed by succinylarginine dihydrolase: BXU08_05260.
3) N2-Succinyl-L-ornithine => N-Succinyl-L-glutamate 5-semialdehyde. Reaction R04217. No gene is listed for this step.
4) N-Succinyl-L-glutamate 5-semialdehyde => N-Succinyl-L-glutamate. N-Succinyl-L-glutamate 5-semialdehyde + NAD+ + H2O <=> N-Succinyl-L-glutamate + NADH + H+ (R05049, EC 1.2.1.71). Catalysed by succinylglutamic semialdehyde dehydrogenase: BXU08_02520.
5) N-Succinyl-L-glutamate => L-Glutamate. Reaction R00411. No gene is listed for this step.

Polyamine biosynthesis, arginine => agmatine => putrescine => spermidine (module M00133, partly present):
1) L-Arginine => Agmatine. Reaction R00566. No gene is listed for this step.
2) Agmatine => Putrescine. Reaction R01157. No gene is listed for this step.
3) New starting compound: S-Adenosyl-L-methionine => S-Adenosylmethioninamine. S-Adenosyl-L-methionine + H+ <=> S-Adenosylmethioninamine + CO2 (R00178, EC 4.1.1.50). Catalysed by S-adenosylmethionine decarboxylase: BXU08_12380.
4) S-Adenosylmethioninamine + Putrescine => Spermidine. S-Adenosylmethioninamine + Putrescine <=> 5'-Methylthioadenosine + Spermidine (R01920, EC 2.5.1.16). Catalysed by spermidine synthase: BXU08_12370.

GABA biosynthesis, eukaryotes, putrescine => GABA (module M00135, partly present):
1) Putrescine => N-Acetylputrescine. Reaction R01156. No gene is listed for this step.
2) N-Acetylputrescine => N4-Acetylaminobutanal. N-Acetylputrescine + H2O + Oxygen <=> N4-Acetylaminobutanal + Ammonia + Hydrogen peroxide (R04025, EC 1.4.3.4). Catalysed by monoamine oxidase: BXU08_02610, BXU08_13930.
3) N4-Acetylaminobutanal => 4-Acetamidobutanoate. N4-Acetylaminobutanal + NAD+ + H2O <=> 4-Acetamidobutanoate + NADH + H+ (R05050, EC 1.2.1.3). Catalysed by aldehyde dehydrogenase (NAD+): BXU08_09395.
4) 4-Acetamidobutanoate => 4-Aminobutanoate. Reaction R01987. No gene is listed for this step.

Further reactions:
(S)-1-Pyrroline-5-carboxylate <=> L-Proline. L-Proline + NAD+ <=> (S)-1-Pyrroline-5-carboxylate + NADH + H+ (R01248, EC 1.5.1.2). Catalysed by pyrroline-5-carboxylate reductase: BXU08_18270.
L-Ornithine => Putrescine. L-Ornithine <=> Putrescine + CO2 (R00670, EC 4.1.1.17). Catalysed by ornithine decarboxylase: BXU08_01725.
4-Guanidinobutanamide => 4-Guanidinobutanoate. 4-Guanidinobutanamide + H2O <=> 4-Guanidinobutanoate + Ammonia (R03180, EC 3.5.1.4). Catalysed by amidase: BXU08_15960.
Agmatine => N-Carbamoylputrescine. Agmatine + H2O <=> N-Carbamoylputrescine + Ammonia (R01416, EC 3.5.3.12). Catalysed by agmatine deiminase: BXU08_14755.
N-Carbamoylputrescine => Putrescine. N-Carbamoylputrescine + H2O <=> Putrescine + CO2 + Ammonia (R01152, EC 3.5.1.53). Catalysed by N-carbamoylputrescine amidase: BXU08_14750.
4-Aminobutyraldehyde => 4-Aminobutanoate. 4-Aminobutyraldehyde + NADP+ + H2O <=> 4-Aminobutanoate + NADPH + H+ (R01986, EC 1.2.1.3). Catalysed by aldehyde dehydrogenase (NAD+): BXU08_09395.
4-Aminobutyraldehyde => 4-Aminobutanoate. 4-Aminobutyraldehyde + NAD+ + H2O <=> 4-Aminobutanoate + NADH + H+ (R02549, EC 1.2.1.3). Catalysed by aldehyde dehydrogenase (NAD+): BXU08_09395.
L-Glutamate 5-semialdehyde => L-Glutamate. L-Glutamate 5-semialdehyde + NAD+ + H2O <=> L-Glutamate + NADH + H+ (R00245, EC 1.2.1.88). Catalysed by RHH-type transcriptional regulator, proline utilization regulon repressor / proline dehydrogenase / delta 1-pyrroline-5-carboxylate dehydrogenase: putA.
(S)-1-Pyrroline-5-carboxylate => L-Glutamate. (S)-1-Pyrroline-5-carboxylate + NAD+ + 2 H2O <=> L-Glutamate + NADH + H+ (R00707, EC 1.2.1.88). Catalysed by RHH-type transcriptional regulator, proline utilization regulon repressor / proline dehydrogenase / delta 1-pyrroline-5-carboxylate dehydrogenase: putA.
L-Proline => Hydroxyproline. L-Proline + 2-Oxoglutarate + Oxygen <=> Hydroxyproline + Succinate + CO2 (R01252, EC 1.14.11.2). Catalysed by prolyl 4-hydroxylase: BXU08_01475, BXU08_03535, BXU08_17700.
L-1-Pyrroline-3-hydroxy-5-carboxylate => Hydroxyproline. Hydroxyproline + NAD+ <=> L-1-Pyrroline-3-hydroxy-5-carboxylate + NADH + H+ (R03291, EC 1.5.1.2). Catalysed by pyrroline-5-carboxylate reductase: BXU08_18270.
L-1-Pyrroline-3-hydroxy-5-carboxylate => Hydroxyproline. Hydroxyproline + NADP+ <=> L-1-Pyrroline-3-hydroxy-5-carboxylate + NADPH + H+ (R03293, EC 1.5.1.2). Catalysed by pyrroline-5-carboxylate reductase: BXU08_18270.
L-4-Hydroxyglutamate semialdehyde => L-erythro-4-Hydroxyglutamate. L-erythro-4-Hydroxyglutamate + NADH + H+ <=> L-4-Hydroxyglutamate semialdehyde + NAD+ + H2O (R05051, EC 1.2.1.88). Catalysed by RHH-type transcriptional regulator, proline utilization regulon repressor / proline dehydrogenase / delta 1-pyrroline-5-carboxylate dehydrogenase: putA.
L-erythro-4-Hydroxyglutamate => (4R)-4-Hydroxy-2-oxoglutarate. L-erythro-4-Hydroxyglutamate + 2-Oxoglutarate <=> (4R)-4-Hydroxy-2-oxoglutarate + L-Glutamate (R05052, EC 2.6.1.1). Catalysed by aspartate aminotransferase: BXU08_14095.
L-1-Pyrroline-3-hydroxy-5-carboxylate => L-erythro-4-Hydroxyglutamate. L-1-Pyrroline-3-hydroxy-5-carboxylate + NAD+ + 2 H2O <=> L-erythro-4-Hydroxyglutamate + NADH + H+ (R04444, EC 1.2.1.88). Catalysed by RHH-type transcriptional regulator, proline utilization regulon repressor / proline dehydrogenase / delta 1-pyrroline-5-carboxylate dehydrogenase: putA.
L-1-Pyrroline-3-hydroxy-5-carboxylate => L-erythro-4-Hydroxyglutamate. L-1-Pyrroline-3-hydroxy-5-carboxylate + NADP+ + 2 H2O <=> L-erythro-4-Hydroxyglutamate + NADPH + H+ (R04445, EC 1.2.1.88). Catalysed by RHH-type transcriptional regulator, proline utilization regulon repressor / proline dehydrogenase / delta 1-pyrroline-5-carboxylate dehydrogenase: putA.

Modules complete in this genome:
Proline biosynthesis, glutamate => proline (M00015)
Proline degradation, proline => glutamate (M00970)
